Pathway: Metabolic pathways - Atlantibacter hermannii (part 8 of 9)
KEGG pathway ahn01100
Organism: Atlantibacter hermannii (Prokaryotes > Bacteria > Enterobacteria > Atlantibacter)
Genes are placed on KEGG's reference pathway by orthology. The organism may not use every step.

Further reactions:
* UDP-glucose <=> Cellulose. UDP-glucose + Cellulose <=> UDP + Cellulose (R02889, EC 2.4.1.12). Catalysed by cellulose synthase (UDP-forming): acsAB (NCTC12129_04236).
* Cellobiose <=> D-Glucose. Cellobiose + H2O <=> 2 D-Glucose (R00306, EC 3.2.1.21). Catalysed by beta-glucosidase: bglX_3.
* Cellodextrin <=> Cellobiose. Cellodextrin + (n-2) H2O <=> (n-2) D-Glucose + Cellobiose (R02887, EC 3.2.1.21). Catalysed by beta-glucosidase: bglX_3.
* beta-D-Glucoside <=> D-Glucose. beta-D-Glucoside + H2O <=> D-Glucose + ROH (R03527, EC 3.2.1.21). Catalysed by beta-glucosidase: bglX_3.
* D-Glucarate <=> 5-Dehydro-4-deoxy-D-glucarate. D-Glucarate <=> 5-Dehydro-4-deoxy-D-glucarate + H2O (R02752, EC 4.2.1.40). Catalysed by glucarate dehydratase: gudD (NCTC12129_03976).
* 5-Dehydro-4-deoxy-D-glucarate <=> 2-Hydroxy-3-oxopropanoate. 5-Dehydro-4-deoxy-D-glucarate <=> Pyruvate + 2-Hydroxy-3-oxopropanoate (R02754, EC 4.1.2.20). Catalysed by 2-dehydro-3-deoxyglucarate aldolase: garL.
* D-Glucarate <=> 2-Dehydro-3-deoxy-D-glucarate. D-Glucarate <=> 2-Dehydro-3-deoxy-D-glucarate + H2O (R08056, EC 4.2.1.40). Catalysed by glucarate dehydratase: gudD.
* L-Xylulose <=> L-Xylulose 1-phosphate. ATP + L-Xylulose <=> ADP + L-Xylulose 1-phosphate (R01902, EC 2.7.1.5). Catalysed by rhamnulokinase: rhaB (NCTC12129_00080).
* L-Xylulose 1-phosphate <=> Glycolaldehyde. L-Xylulose 1-phosphate <=> Glycerone phosphate + Glycolaldehyde (R01785, EC 4.1.2.19). Catalysed by rhamnulose-1-phosphate aldolase: rhaD (NCTC12129_00078).
* L-Arabinose <=> L-Ribulose (R01761, EC 5.3.1.4). Catalysed by L-arabinose isomerase: araA (NCTC12129_04199).
* O-Succinyl-L-homoserine <=> 2-Oxobutanoate. O-Succinyl-L-homoserine + H2O <=> 2-Oxobutanoate + Succinate + Ammonia (R00999, EC 2.5.1.48). Catalysed by cystathionine gamma-synthase: metB.
* O-Succinyl-L-homoserine <=> L-Homocysteine. O-Succinyl-L-homoserine + Hydrogen sulfide <=> L-Homocysteine + Succinate (R01288, EC 2.5.1.48). Catalysed by cystathionine gamma-synthase: metB.
* Indolepyruvate <=> Indole-3-acetaldehyde. Indolepyruvate <=> Indole-3-acetaldehyde + CO2 (R01974, EC 4.1.1.74). Catalysed by indolepyruvate decarboxylase: ipdC (NCTC12129_01441).
* 3-Hydroxyanthranilate <=> Cinnavalininate. 2 3-Hydroxyanthranilate + 4 Oxygen <=> Cinnavalininate + 2 Superoxide + 2 Hydrogen peroxide + 2 H+ (R02670, EC 1.11.1.6). Catalysed by catalase: katA (NCTC12129_01554), katE (NCTC12129_02281).
* Nicotinate D-ribonucleotide <=> Nicotinate. Nicotinate D-ribonucleotide + Diphosphate + ADP + Orthophosphate <=> Nicotinate + 5-Phospho-alpha-D-ribose 1-diphosphate + ATP + H2O + H+ (R01724, EC 6.3.4.21). Catalysed by nicotinate phosphoribosyltransferase: pncB (NCTC12129_01869).
* Nicotinate <=> Nicotinamide. Nicotinamide + H2O <=> Nicotinate + Ammonia (R01268, EC 3.5.1.19). Catalysed by nicotinamidase/pyrazinamidase: ydjB (NCTC12129_02255).
* Nicotinate D-ribonucleotide <=> Deamino-NAD+. Deamino-NAD+ + H2O <=> AMP + Nicotinate D-ribonucleotide (R03004, EC 3.6.1.22, 3.6.1.9). Catalysed by NAD+ diphosphatase: nudC (NCTC12129_04651); nucleoside triphosphate diphosphatase: mazG.
* Nicotinate D-ribonucleotide <=> Nicotinate D-ribonucleoside. Nicotinate D-ribonucleotide + H2O <=> Nicotinate D-ribonucleoside + Orthophosphate (R03346, EC 3.1.3.5). Catalysed by 5'-nucleotidase: nagD_1; 5'/3'-nucleotidase: surE.
* Nicotinate D-ribonucleoside <=> Nicotinate. Nicotinate D-ribonucleoside + Orthophosphate <=> Nicotinate + alpha-D-Ribose 1-phosphate + H+ (R02295, EC 2.4.2.1). Catalysed by purine-nucleoside phosphorylase: xapA; purine-nucleoside phosphorylase: deoD.
* NAD+ <=> NADP+. ATP + NAD+ <=> ADP + NADP+ (R00104, EC 2.7.1.23). Catalysed by NAD+ kinase: ppnK (NCTC12129_03858).
* NAD+ <=> NADP+. NADPH + NAD+ <=> NADP+ + NADH (R00112, EC 1.6.1.1). Catalysed by NAD(P) transhydrogenase: sthA (NCTC12129_04806).
* NAD+ <=> Nicotinamide. NAD+ + Histone N6-acetyl-L-lysine + H2O <=> Nicotinamide + Histone-L-lysine + O-Acetyl-ADP-ribose + H+ (R10633, EC 2.3.1.286). Catalysed by NAD-dependent protein deacetylase/lipoamidase: cobB (NCTC12129_02147).
* NAD+ <=> Nicotinamide. NAD+ + Protein N6-acetyl-L-lysine + H2O <=> Nicotinamide + Protein lysine + O-Acetyl-ADP-ribose + H+ (R10634, EC 2.3.1.286). Catalysed by NAD-dependent protein deacetylase/lipoamidase: cobB.
* NAD+ <=> NADP+. NADPH + NAD+ + H+ <=> NADP+ + NADH + H+ (R13176, EC 7.1.1.1). Catalysed by proton-translocating NAD(P)+ transhydrogenase subunit alpha: pntA (NCTC12129_02429); proton-translocating NAD(P)+ transhydrogenase subunit beta: pntB (NCTC12129_02430).
* dGDP <=> dGTP. dGTP + Pyruvate <=> dGDP + Phosphoenolpyruvate (R01858, EC 2.7.1.40). Catalysed by pyruvate kinase: pykA, pykF.
* dGDP <=> dGMP. ATP + dGMP <=> ADP + dGDP (R02090, EC 2.7.4.8). Catalysed by guanylate kinase: gmk.
* dCDP <=> dCMP. ATP + dCMP <=> ADP + dCDP (R01665, EC 2.7.4.25). Catalysed by CMP/dCMP kinase: cmk.
* 2-(alpha-D-Mannosyl)-3-phosphoglycerate <=> 2-O-(alpha-D-Mannosyl)-D-glycerate. 2-(alpha-D-Mannosyl)-3-phosphoglycerate + H2O <=> 2-O-(alpha-D-Mannosyl)-D-glycerate + Orthophosphate (R05790, EC 3.1.3.70). Catalysed by mannosyl-3-phosphoglycerate phosphatase: yedP_2 (NCTC12129_03270).
* L-Alanine <=> D-Alanine (R00401, EC 5.1.1.1). Catalysed by alanine racemase: dadX (NCTC12129_03090), alr (NCTC12129_04590).
* Formate <=> CO2. Formate + NAD+ <=> H+ + CO2 + NADH (R00519, EC 1.17.1.9). Catalysed by formate dehydrogenase iron-sulfur subunit: fdoH (NCTC12129_00069); formate dehydrogenase subunit gamma: fdoI (NCTC12129_00068).
* L-Arginine <=> D-Arginine (R00567, EC 5.1.1.10). Catalysed by amino-acid racemase: ygeA.
* Indole <=> L-Tryptophan. L-Tryptophan + H2O <=> Indole + Pyruvate + Ammonia (R00673, EC 4.1.99.1). Catalysed by tryptophanase: tnaA (NCTC12129_03675).
* Indole <=> L-Tryptophan. L-Serine + Indole <=> L-Tryptophan + H2O (R00674, EC 4.2.1.20). Catalysed by tryptophan synthase alpha chain: trpA; tryptophan synthase beta chain: trpB.
* Pyridoxal phosphate <=> Pyridoxamine phosphate. Pyridoxamine phosphate + H2O + Oxygen <=> Pyridoxal phosphate + Ammonia + Hydrogen peroxide (R00277, EC 1.4.3.5). Catalysed by pyridoxamine 5'-phosphate oxidase: pdxH.
* Pyridoxamine phosphate <=> Pyridoxamine. ATP + Pyridoxamine <=> ADP + Pyridoxamine phosphate (R02493, EC 2.7.1.35). Catalysed by pyridoxine kinase: pdxK, pdxY.
* D-Glucono-1,5-lactone <=> D-Glucose. D-Glucose + Ubiquinone <=> D-Glucono-1,5-lactone + Ubiquinol (R06620, EC 1.1.5.2). Catalysed by quinoprotein glucose dehydrogenase: gcd_1 (NCTC12129_00921), gcd_3 (NCTC12129_02804).
* D-Gluconic acid <=> 6-Phospho-D-gluconate. ATP + D-Gluconic acid <=> ADP + 6-Phospho-D-gluconate (R01737, EC 2.7.1.12). Catalysed by gluconokinase: gntK (NCTC12129_00346).
* 2-Dehydro-3-deoxy-D-gluconate <=> (4S)-4,6-Dihydroxy-2,5-dioxohexanoate. 2-Dehydro-3-deoxy-D-gluconate + NAD+ <=> (4S)-4,6-Dihydroxy-2,5-dioxohexanoate + NADH + H+ (R01542, EC 1.1.1.127). Catalysed by 2-dehydro-3-deoxy-D-gluconate 5-dehydrogenase: kduD_2 (NCTC12129_02285), kduD_3 (NCTC12129_04037).
* O-Phospho-L-serine <=> L-Cysteine. O-Phospho-L-serine + Hydrogen sulfide <=> L-Cysteine + Orthophosphate (R07274, EC 2.5.1.47). Catalysed by cysteine synthase: cysM_1, cysK.
* Thiamine <=> Thiamin monophosphate. ATP + Thiamine <=> ADP + Thiamin monophosphate (R02134, EC 2.7.1.89). Catalysed by thiamine kinase: ycfN (NCTC12129_03103).
* Thymine <=> Thymidine. Thymidine + Orthophosphate <=> Thymine + 2-Deoxy-D-ribose 1-phosphate (R01570, EC 2.4.2.2, 2.4.2.4). Catalysed by thymidine phosphorylase: deoA (NCTC12129_00697); purine/pyrimidine-nucleoside phosphorylase: yaiE.
* Thymidine <=> dTMP. ATP + Thymidine <=> ADP + dTMP (R01567, EC 2.7.1.21). Catalysed by thymidine kinase: tdk (NCTC12129_02953).
* dTTP <=> dTMP. dTTP + H2O <=> dTMP + Diphosphate (R11323, EC 3.6.1.9, 3.6.1.-). Catalysed by nucleoside triphosphate diphosphatase: mazG; nucleoside triphosphate pyrophosphatase: yhdE.
* dTMP <=> Thymine. dTMP + H2O <=> Thymine + 2-Deoxy-D-ribose 1-phosphate (R12956, EC 3.2.2.10). Catalysed by pyrimidine/purine-5'-nucleotide nucleosidase: ygdH.
* Thymidine <=> dTMP. dTMP + H2O <=> Thymidine + Orthophosphate (R01569, EC 3.1.3.5, 3.1.3.89, 3.1.3.-). Catalysed by 5'-nucleotidase: nagD_1; 5'/3'-nucleotidase: surE; 5'-nucleotidase: yfdR; 5'-deoxynucleotidase: yfbR; pyrimidine 5'-nucleotidase: yjjG.
* 7,8-Diaminononanoate <=> 8-Amino-7-(carboxyamino)nonanoate. 7,8-Diaminononanoate + CO2 <=> 8-Amino-7-(carboxyamino)nonanoate (R12933, EC 6.3.3.3). Catalysed by dethiobiotin synthetase: ynfK, bioD.
* 3-Hydroxypimeloyl-CoA <=> 3-Oxopimeloyl-CoA. 3-Hydroxypimeloyl-CoA + NAD+ <=> 3-Oxopimeloyl-CoA + NADH + H+ (R05305, EC 1.1.1.35). Catalysed by 3-hydroxyacyl-CoA dehydrogenase / enoyl-CoA hydratase / 3-hydroxybutyryl-CoA epimerase: fadJ; 3-hydroxyacyl-CoA dehydrogenase / enoyl-CoA hydratase / 3-hydroxybutyryl-CoA epimerase / enoyl-CoA isomerase: fadB.
* 3-Oxopimeloyl-CoA <=> Glutaryl-CoA. 3-Oxopimeloyl-CoA + CoA <=> Glutaryl-CoA + Acetyl-CoA (R05586, EC 2.3.1.16). Catalysed by acetyl-CoA acyltransferase: fadI, fadA.
* Biotin <=> Biotinyl-5'-AMP. ATP + Biotin <=> Diphosphate + Biotinyl-5'-AMP (R01074, EC 6.3.4.15). Catalysed by BirA family transcriptional regulator, biotin operon repressor / biotin---[acetyl-CoA-carboxylase] ligase: birA_1 (NCTC12129_04692).
* Biotinyl-5'-AMP <=> Holo-[carboxylase]. Biotinyl-5'-AMP + Apo-[carboxylase] <=> AMP + Holo-[carboxylase] (R05145, EC 6.3.4.15). Catalysed by BirA family transcriptional regulator, biotin operon repressor / biotin---[acetyl-CoA-carboxylase] ligase: birA_1.
* Urea <=> Urea-1-carboxylate. ATP + Urea + HCO3- <=> ADP + Orthophosphate + Urea-1-carboxylate (R00774, EC 6.3.4.6). Catalysed by urea/guanidine carboxylase: accC_1 (NCTC12129_00122), accC_3 (NCTC12129_02476), oadA (NCTC12129_02477).
* Urea-1-carboxylate <=> CO2. Urea-1-carboxylate + H2O <=> 2 CO2 + 2 Ammonia (R00005, EC 3.5.1.54). Catalysed by allophanate hydrolase: gatA_1 (NCTC12129_02474), gatA_2 (NCTC12129_02475).
* HCO3- <=> CO2. HCO3- + H+ <=> CO2 + H2O (R10092, EC 4.2.1.1). Catalysed by carbonic anhydrase: yadF (NCTC12129_00923); carbonic anhydrase: cah (NCTC12129_00511).
* (S)-Ureidoglycine <=> Glycine. (S)-Ureidoglycine + Glyoxylate <=> Glycine + Oxalureate (R10908, EC 2.6.1.112). Catalysed by (S)-ureidoglycine---glyoxylate transaminase: pucG (NCTC12129_01024).
* Starch <=> Dextrin. Starch <=> Dextrin + Maltose (R02112, EC 3.2.1.1). Catalysed by alpha-amylase: malS (NCTC12129_00102), amyA_3 (NCTC12129_03243).
* Maltodextrin <=> Maltose. Maltodextrin + H2O <=> Maltose (R11262, EC 3.2.1.1). Catalysed by alpha-amylase: malS, amyA_3.
* Maltose <=> D-Glucose. Maltose + H2O <=> 2 D-Glucose (R00028, EC 3.2.1.20). Catalysed by alpha-glucosidase: malZ, yicI.
* Maltose <=> D-Glucose. Amylose + n D-Glucose <=> n Maltose (R05196, EC 2.4.1.25). Catalysed by 4-alpha-glucanotransferase: malQ_1.
* Tetrahydrobiopterin <=> 7,8-Dihydrobiopterin. Tetrahydrobiopterin + NADP+ <=> 7,8-Dihydrobiopterin + NADPH + H+ (R11765, EC 1.5.1.3). Catalysed by dihydrofolate reductase: folA.
* O-Acetyl-L-serine <=> S-Sulfo-L-cysteine. O-Acetyl-L-serine + Thiosulfate <=> S-Sulfo-L-cysteine + Acetate (R03132, EC 2.5.1.144). Catalysed by S-sulfo-L-cysteine synthase (O-acetyl-L-serine-dependent): cysM_2 (NCTC12129_01401).
* Naringenin <=> Naringenin 7-O-beta-D-glucoside. Naringenin 7-O-beta-D-glucoside + H2O <=> Naringenin + beta-D-Glucose (R13081, EC 3.2.1.21). Catalysed by beta-glucosidase: bglX_3.
* N-Acetylneuraminate <=> N-Acetyl-D-mannosamine. N-Acetylneuraminate <=> N-Acetyl-D-mannosamine + Pyruvate (R01811, EC 4.1.3.3). Catalysed by N-acetylneuraminate lyase: nanA_1 (NCTC12129_00607), nanA_2 (NCTC12129_01122).
* (2R)-3-Sulfolactate <=> Pyruvate. (2R)-3-Sulfolactate <=> Pyruvate + HSO3- (R07633, EC 4.4.1.24). Catalysed by (2R)-sulfolactate sulfo-lyase subunit alpha: NCTC12129_02754; (2R)-sulfolactate sulfo-lyase subunit beta: garD_1 (NCTC12129_02755).
* (S)-4-Hydroxymandelonitrile <=> Dhurrin. Dhurrin + H2O <=> (S)-4-Hydroxymandelonitrile + beta-D-Glucose (R10035, EC 3.2.1.21). Catalysed by beta-glucosidase: bglX_3.
* Reduced FMN <=> FMN. Reduced FMN + NADP+ <=> FMN + NADPH + H+ (R05706, EC 1.5.1.38). Catalysed by FMN reductase: ssuE.
* Reduced FMN <=> Prenylated FMNH2. Dimethylallyl phosphate + Reduced FMN <=> Prenylated FMNH2 + Orthophosphate (R11225, EC 2.5.1.129). Catalysed by flavin prenyltransferase: ubiX_1.
* L-Ribulose 5-phosphate <=> L-Ribulose. ATP + L-Ribulose <=> ADP + L-Ribulose 5-phosphate (R02439, EC 2.7.1.16). Catalysed by L-ribulokinase: araB_3.
* S-(Hydroxymethyl)glutathione <=> S-Formylglutathione. S-(Hydroxymethyl)glutathione + NAD+ <=> S-Formylglutathione + NADH + H+ (R06983, EC 1.1.1.284). Catalysed by S-(hydroxymethyl)glutathione dehydrogenase / alcohol dehydrogenase: frmA.
* S-Formylglutathione <=> Formate. S-Formylglutathione + H2O <=> Formate + Glutathione (R00527, EC 3.1.2.12). Catalysed by S-formylglutathione hydrolase: yeiG (NCTC12129_01684).
* Trimethylamine <=> Trimethylamine N-oxide. Trimethylamine + 2 Ferricytochrome c + H2O <=> Trimethylamine N-oxide + 2 Ferrocytochrome c + 2 H+ (R02560, EC 1.7.2.3). Catalysed by trimethylamine-N-oxide reductase (cytochrome c): bisZ_2 (NCTC12129_03208).
* Molybdoenzyme molybdenum cofactor <=> Guanylyl molybdenum cofactor. Molybdoenzyme molybdenum cofactor + GTP <=> Guanylyl molybdenum cofactor + Diphosphate (R11581, EC 2.7.7.77). Catalysed by molybdenum cofactor guanylyltransferase: mobA (NCTC12129_04975).
* Molybdoenzyme molybdenum cofactor <=> Cytidylyl molybdenum cofactor. Molybdoenzyme molybdenum cofactor + CTP <=> Cytidylyl molybdenum cofactor + Diphosphate (R11582, EC 2.7.7.76). Catalysed by molybdenum cofactor cytidylyltransferase: NCTC12129_02573, ygfJ (NCTC12129_04059).
* 5-Oxoproline <=> L-Glutamate. ATP + 5-Oxoproline + 2 H2O <=> ADP + Orthophosphate + L-Glutamate (R00251, EC 3.5.2.9). Catalysed by 5-oxoprolinase (ATP-hydrolysing) subunit A: ybgL (NCTC12129_03500); 5-oxoprolinase (ATP-hydrolysing) subunit B: ybgJ (NCTC12129_03502); 5-oxoprolinase (ATP-hydrolysing) subunit C: NCTC12129_03501.
* Propanoate <=> Propanoyl-CoA. ATP + Propanoate + CoA <=> AMP + Diphosphate + Propanoyl-CoA (R00925, EC 6.2.1.1). Catalysed by acetyl-CoA synthetase: acs_1, acs_2.
* Propanoate <=> Propanoyl phosphate. ATP + Propanoate <=> ADP + Propanoyl phosphate (R01353, EC 2.7.2.1, 2.7.2.15). Catalysed by acetate kinase: ackA; propionate kinase: tdcD_1 (NCTC12129_00736).
* D-Tagatose 6-phosphate <=> D-Tagatose 1,6-bisphosphate. D-Tagatose 6-phosphate + ATP <=> D-Tagatose 1,6-bisphosphate + ADP (R03236, EC 2.7.1.11). Catalysed by 6-phosphofructokinase 1: pfkA; 6-phosphofructokinase 2: pfkB.
* D-Tagatose 1,6-bisphosphate <=> D-Glyceraldehyde 3-phosphate. D-Tagatose 1,6-bisphosphate <=> Glycerone phosphate + D-Glyceraldehyde 3-phosphate (R01069, EC 4.1.2.40). Catalysed by tagatose 1,6-diphosphate aldolase GatY/KbaY: gatY (NCTC12129_03667); D-tagatose-1,6-bisphosphate aldolase subunit GatZ/KbaZ: gatZ_1 (NCTC12129_03670), gatZ_2 (NCTC12129_03671).
* D-Tagatose 6-phosphate <=> D-Tagatose 1,6-bisphosphate. CTP + D-Tagatose 6-phosphate <=> CDP + D-Tagatose 1,6-bisphosphate (R03237, EC 2.7.1.11). Catalysed by 6-phosphofructokinase 1: pfkA; 6-phosphofructokinase 2: pfkB.
* D-Tagatose 6-phosphate <=> D-Tagatose 1,6-bisphosphate. UTP + D-Tagatose 6-phosphate <=> UDP + D-Tagatose 1,6-bisphosphate (R03238, EC 2.7.1.11). Catalysed by 6-phosphofructokinase 1: pfkA; 6-phosphofructokinase 2: pfkB.
* D-Tagatose 6-phosphate <=> D-Tagatose 1,6-bisphosphate. ITP + D-Tagatose 6-phosphate <=> IDP + D-Tagatose 1,6-bisphosphate (R03239, EC 2.7.1.11). Catalysed by 6-phosphofructokinase 1: pfkA; 6-phosphofructokinase 2: pfkB.
* myo-Inositol 4-phosphate <=> myo-Inositol. myo-Inositol 4-phosphate + H2O <=> myo-Inositol + Orthophosphate (R01186, EC 3.1.3.25). Catalysed by myo-inositol-1(or 4)-monophosphatase: suhB.
* Glycerone <=> Glycerone phosphate. Phosphoenolpyruvate + Glycerone <=> Pyruvate + Glycerone phosphate (R01012, EC 2.7.1.121). Catalysed by phosphoenolpyruvate---glycerone phosphotransferase subunit DhaL: dhaL (NCTC12129_01614).
* Glycerone <=> Glycerol. Glycerol + NAD+ <=> Glycerone + NADH + H+ (R01034, EC 1.1.1.6). Catalysed by glycerol dehydrogenase: gldA (NCTC12129_04818).
* 4-Aminobutyraldehyde <=> 4-Aminobutanoate. 4-Aminobutyraldehyde + NAD+ + H2O <=> 4-Aminobutanoate + NADH + H+ (R02549, EC 1.2.1.19). Catalysed by aminobutyraldehyde dehydrogenase: ydcW.
* Putrescine <=> N-Acetylputrescine. Acetyl-CoA + Putrescine <=> CoA + N-Acetylputrescine (R01154, EC 2.3.1.57). Catalysed by diamine N-acetyltransferase: speG (NCTC12129_02513).
* Putrescine <=> 4-Aminobutyraldehyde. Putrescine + 2-Oxoglutarate <=> 4-Aminobutyraldehyde + L-Glutamate (R01155, EC 2.6.1.82). Catalysed by putrescine aminotransferase: patA.
* 3,4-Dihydroxymandelaldehyde <=> 3,4-Dihydroxyphenylethyleneglycol. 3,4-Dihydroxyphenylethyleneglycol + NAD+ <=> 3,4-Dihydroxymandelaldehyde + NADH + H+ (R04880, EC 1.1.1.1). Catalysed by S-(hydroxymethyl)glutathione dehydrogenase / alcohol dehydrogenase: frmA; acetaldehyde dehydrogenase / alcohol dehydrogenase: adhE_2; alcohol dehydrogenase: adhB_2 (NCTC12129_00098).
* Creatinine <=> Creatine. Creatinine + H2O <=> Creatine (R01884, EC 3.5.2.10). Catalysed by creatinine amidohydrolase: crnA (NCTC12129_02541).
* Creatinine <=> N-Methylhydantoin. Creatinine + H2O <=> N-Methylhydantoin + Ammonia (R02922, EC 3.5.4.21). Catalysed by cytosine/creatinine deaminase: codA.
* L-Glutamate 5-semialdehyde <=> L-Glutamate. L-Glutamate 5-semialdehyde + NAD+ + H2O <=> L-Glutamate + NADH + H+ (R00245, EC 1.2.1.88). Catalysed by RHH-type transcriptional regulator, proline utilization regulon repressor / proline dehydrogenase / delta 1-pyrroline-5-carboxylate dehydrogenase: putA.
* 3'-Phosphoadenylyl sulfate <=> Adenylyl sulfate. 3'-Phosphoadenylyl sulfate + H2O <=> Adenylyl sulfate + Orthophosphate (R00508, EC 3.1.3.7). Catalysed by 3'(2'), 5'-bisphosphate nucleotidase: cysQ (NCTC12129_04416).
* Galactitol 1-phosphate <=> D-Tagatose 6-phosphate. Galactitol 1-phosphate + NAD+ <=> D-Tagatose 6-phosphate + NADH + H+ (R05571, EC 1.1.1.251). Catalysed by galactitol-1-phosphate 5-dehydrogenase: gatD_2 (NCTC12129_03669).
* D-Galactose <=> D-Tagatose (R13545, EC 5.3.1.4). Catalysed by L-arabinose isomerase: araA.
* Lactose <=> alpha-D-Glucose + D-Galactose. Lactose + H2O <=> alpha-D-Glucose + D-Galactose (R01678, EC 3.2.1.23). Catalysed by beta-galactosidase: lacZ_2 (NCTC12129_03623), lacZ_3 (NCTC12129_03624).
* sn-Glycerol 3-phosphate <=> Glycerone phosphate. sn-Glycerol 3-phosphate + NAD+ <=> Glycerone phosphate + NADH + H+ (R00842, EC 1.1.1.94). Catalysed by glycerol-3-phosphate dehydrogenase (NAD(P)+): gpsA (NCTC12129_04865).
* sn-Glycerol 3-phosphate <=> Glycerone phosphate. sn-Glycerol 3-phosphate + NADP+ <=> Glycerone phosphate + NADPH + H+ (R00844, EC 1.1.1.94). Catalysed by glycerol-3-phosphate dehydrogenase (NAD(P)+): gpsA.
* sn-Glycerol 3-phosphate <=> Glycerol. ATP + Glycerol <=> ADP + sn-Glycerol 3-phosphate (R00847, EC 2.7.1.30). Catalysed by glycerol kinase: glpK_1 (NCTC12129_02460), glpK_2 (NCTC12129_04838).
* sn-Glycerol 3-phosphate <=> Glycerone phosphate. sn-Glycerol 3-phosphate + FAD <=> Glycerone phosphate + FADH2 (R00848, EC 1.1.5.3). Catalysed by glycerol-3-phosphate dehydrogenase: glpD (NCTC12129_00355), glpA_2 (NCTC12129_01560); glycerol-3-phosphate dehydrogenase subunit B: glpB (NCTC12129_01558); glycerol-3-phosphate dehydrogenase subunit C: glpC (NCTC12129_01557).
* sn-Glycerol 3-phosphate <=> 1-Acyl-sn-glycerol 3-phosphate. Acyl phosphate + sn-Glycerol 3-phosphate <=> 1-Acyl-sn-glycerol 3-phosphate + Orthophosphate (R12241, EC 2.3.1.275). Catalysed by acyl phosphate:glycerol-3-phosphate acyltransferase: plsY (NCTC12129_00799).
* 1-Organyl-2-lyso-sn-glycero-3-phosphocholine <=> 1-Radyl-2-acyl-sn-glycero-3-phosphocholine. 1-Radyl-2-acyl-sn-glycero-3-phosphocholine + H2O <=> 1-Organyl-2-lyso-sn-glycero-3-phosphocholine + Carboxylate (R07387, EC 3.1.1.4). Catalysed by phospholipase A1/A2: pldA_2.
* 1,2-Diacyl-sn-glycerol <=> Phosphatidate. ATP + 1,2-Diacyl-sn-glycerol <=> ADP + Phosphatidate (R02240, EC 2.7.1.107). Catalysed by diacylglycerol kinase (ATP): dgkA (NCTC12129_04601).
* N-Acetyl-D-glucosamine 6-phosphate <=> D-Glucosamine 6-phosphate. N-Acetyl-D-glucosamine 6-phosphate + H2O <=> D-Glucosamine 6-phosphate + Acetate (R02059, EC 3.5.1.25). Catalysed by N-acetylglucosamine-6-phosphate deacetylase: agaA (NCTC12129_01434), nagA (NCTC12129_03526).
* N-Acetyl-D-glucosamine 6-phosphate <=> N-Acetyl-D-mannosamine 6-phosphate (R02087, EC 5.1.3.9). Catalysed by N-acylglucosamine-6-phosphate 2-epimerase: yhcJ (NCTC12129_01127), nanE (NCTC12129_03962).
* N-Acetyl-D-glucosamine 6-phosphate <=> N-Acetylmuramic acid 6-phosphate. (R)-Lactate + N-Acetyl-D-glucosamine 6-phosphate <=> N-Acetylmuramic acid 6-phosphate + H2O (R08555, EC 4.2.1.126). Catalysed by N-acetylmuramic acid 6-phosphate etherase: murQ (NCTC12129_02509).
* 5-Dehydro-4-deoxy-D-glucuronate <=> (4S)-4,6-Dihydroxy-2,5-dioxohexanoate (R04383, EC 5.3.1.17). Catalysed by 4-deoxy-L-threo-5-hexosulose-uronate ketol-isomerase: kduI (NCTC12129_04539).
* 4-Deoxy-L-threo-hex-4-enopyranuronate <=> 5-Dehydro-4-deoxy-D-glucuronate (R13196, EC 4.2.99.25). Catalysed by unsaturated pyranuronate lyase: NCTC12129_04036.
* Ethanolamine <=> Acetaldehyde. Ethanolamine <=> Acetaldehyde + Ammonia (R00749, EC 4.3.1.7). Catalysed by ethanolamine ammonia-lyase large subunit: eutB_2 (NCTC12129_03221); ethanolamine ammonia-lyase small subunit: eutC (NCTC12129_03222).
* CDP-diacylglycerol <=> Phosphatidylglycerophosphate. CDP-diacylglycerol + sn-Glycerol 3-phosphate <=> CMP + Phosphatidylglycerophosphate (R01801, EC 2.7.8.5). Catalysed by CDP-diacylglycerol---glycerol-3-phosphate 3-phosphatidyltransferase: pgsA (NCTC12129_03226).
* Phosphatidylglycerophosphate <=> Phosphatidylglycerol. Phosphatidylglycerophosphate + H2O <=> Phosphatidylglycerol + Orthophosphate (R02029, EC 3.1.3.27). Catalysed by phosphatidylglycerophosphatase B: pgpB_1 (NCTC12129_02899).
* Cardiolipin <=> Phosphatidylglycerol. 2 Phosphatidylglycerol <=> Cardiolipin + Glycerol (R07390, EC 2.7.8.-). Catalysed by cardiolipin synthase A/B: cls_2 (NCTC12129_02940), ybhO (NCTC12129_03413).
* Cardiolipin <=> Phosphatidylglycerol. Phosphatidylglycerol + Phosphatidylethanolamine <=> Cardiolipin + Ethanolamine (R11062, EC 2.7.8.-). Catalysed by cardiolipin synthase C: ymdC (NCTC12129_03185).
* D-Glucose 6-phosphate <=> D-Glucose. ATP + D-Glucose <=> ADP + D-Glucose 6-phosphate (R00299, EC 2.7.1.2). Catalysed by glucokinase: glk.
* D-Glucose 6-phosphate <=> D-Fructose 6-phosphate (R00771, EC 5.3.1.9). Catalysed by glucose-6-phosphate isomerase: pgi.
* Lactosylceramide <=> Glucosylceramide. Lactosylceramide + H2O <=> Glucosylceramide + D-Galactose (R03355, EC 3.2.1.23). Catalysed by beta-galactosidase: lacZ_2, lacZ_3.
* Glutathione <=> Cys-Gly. Glutathione + H2O <=> Cys-Gly + L-Glutamate (R00494, EC 3.4.19.13). Catalysed by gamma-glutamyltranspeptidase / glutathione hydrolase: ggt (NCTC12129_00339).
* Cys-Gly <=> Glycine + L-Cysteine. Cys-Gly + H2O <=> L-Cysteine + Glycine (R00899, EC 3.4.11.1, 3.4.11.2, 3.4.11.23, 3.4.13.-). Catalysed by leucyl aminopeptidase: pepA (NCTC12129_00592); aminopeptidase N: pepN (NCTC12129_01870); dipeptidase D: pepD (NCTC12129_01040); PepB aminopeptidase: pepB (NCTC12129_01303).
* Glutathione <=> (5-L-Glutamyl)-L-amino acid. Glutathione + L-Amino acid <=> Cys-Gly + (5-L-Glutamyl)-L-amino acid (R01262, EC 2.3.2.2). Catalysed by gamma-glutamyltranspeptidase / glutathione hydrolase: ggt.
* Glutathione <=> R-S-Glutathione. RX + Glutathione <=> Halide + R-S-Glutathione (R03522, EC 2.5.1.18). Catalysed by glutathione S-transferase: yliJ_1 (NCTC12129_01144), yfcF (NCTC12129_01511), gst_1 (NCTC12129_02366), yfcG_2 (NCTC12129_04569).
* R-S-Glutathione <=> R-S-Cysteinylglycine. R-S-Glutathione + H2O <=> R-S-Cysteinylglycine + L-Glutamate (R03916, EC 2.3.2.2). Catalysed by gamma-glutamyltranspeptidase / glutathione hydrolase: ggt.
* R-S-Cysteinylglycine <=> S-Substituted L-cysteine. R-S-Cysteinylglycine + H2O <=> S-Substituted L-cysteine + Glycine (R04951, EC 3.4.11.1, 3.4.11.2, 3.4.11.23, 3.4.13.-). Catalysed by leucyl aminopeptidase: pepA; aminopeptidase N: pepN; dipeptidase D: pepD; PepB aminopeptidase: pepB.
* Glutathione disulfide <=> Glutathione. 2 Glutathione + NADP+ <=> Glutathione disulfide + NADPH + H+ (R00115, EC 1.8.1.7). Catalysed by glutathione reductase (NADPH): gor (NCTC12129_00199).
* Glutathione <=> 5-Oxoproline + Cys-Gly. Glutathione <=> Cys-Gly + 5-Oxoproline (R11861, EC 4.3.2.7). Catalysed by glutathione-specific gamma-glutamylcyclotransferase: chaC (NCTC12129_03006).
* Glutathione disulfide <=> Glutathione. Hydrogen peroxide + 2 Glutathione <=> Glutathione disulfide + 2 H2O (R00274, EC 1.11.1.9). Catalysed by glutathione peroxidase: btuE_1 (NCTC12129_02301), btuE_2 (NCTC12129_03032).
* Tetrathionate <=> Thiosulfate. Tetrathionate + 2 e- <=> 2 Thiosulfate (R10150). Catalysed by tetrathionate reductase subunit B: ddhB (NCTC12129_02560); tetrathionate reductase subunit C: NCTC12129_02559.
* (2S)-2,3-Dihydroxypropane-1-sulfonate <=> 2-Oxo-3-hydroxypropane-1-sulfonate. (2S)-2,3-Dihydroxypropane-1-sulfonate + NADP+ <=> 2-Oxo-3-hydroxypropane-1-sulfonate + NADPH + H+ (R13574, EC 1.1.1.-). Catalysed by (S)-2,3-Dihydroxypropane-1-sulfonate 2-dehydrogenase: idnO (NCTC12129_02752).
* (R)-2,3-Dihydroxypropane-1-sulfonate <=> (2R)-3-Sulfolactate. (R)-2,3-Dihydroxypropane-1-sulfonate + 2 NAD+ + H2O <=> (2R)-3-Sulfolactate + 2 NADH + 2 H+ (R09545, EC 1.1.1.308). Catalysed by sulfopropanediol 3-dehydrogenase: hisD_1 (NCTC12129_02753).
* 4-Hydroxy-2-oxoglutarate <=> Glyoxylate. 4-Hydroxy-2-oxoglutarate <=> Pyruvate + Glyoxylate (R00470, EC 4.1.3.42). Catalysed by 2-dehydro-3-deoxyphosphogluconate aldolase / (4S)-4-hydroxy-2-oxoglutarate aldolase: eda.
* L-Asparagine <=> L-Aspartate. ATP + L-Aspartate + Ammonia <=> AMP + Diphosphate + L-Asparagine (R00483, EC 6.3.1.1). Catalysed by aspartate--ammonia ligase: asnA (NCTC12129_04995).
* L-Asparagine <=> L-Aspartate. L-Asparagine + H2O <=> L-Aspartate + Ammonia (R00485, EC 3.5.1.1). Catalysed by L-asparaginase: ansA (NCTC12129_02256), ansB (NCTC12129_03896).
* L-Asparagine <=> L-Aspartate. ATP + L-Aspartate + L-Glutamine + H2O <=> AMP + Diphosphate + L-Asparagine + L-Glutamate (R00578, EC 6.3.5.4). Catalysed by asparagine synthase (glutamine-hydrolysing): asnB (NCTC12129_03530).
* ITP <=> IDP. ITP + H2O <=> IDP + Orthophosphate (R00719, EC 3.6.1.73). Catalysed by inosine/xanthosine triphosphatase: yjjX (NCTC12129_04287).
* ITP <=> IMP. ITP + H2O <=> IMP + Diphosphate (R00720, EC 3.6.1.66). Catalysed by XTP/dITP diphosphohydrolase: rdgB; nucleoside triphosphate diphosphatase: mazG.
* ITP <=> IDP. ATP + IDP <=> ADP + ITP (R00722, EC 2.7.4.6). Catalysed by nucleoside-diphosphate kinase: ndk.
* Ethanol <=> Acetaldehyde. Ethanol + NADP+ <=> Acetaldehyde + NADPH + H+ (R00746, EC 1.1.1.2). Catalysed by alcohol dehydrogenase (NADP+): dkgA_2.
* Ethanol <=> Acetaldehyde. Ethanol + NAD+ <=> Acetaldehyde + NADH + H+ (R00754, EC 1.1.1.1). Catalysed by S-(hydroxymethyl)glutathione dehydrogenase / alcohol dehydrogenase: frmA; acetaldehyde dehydrogenase / alcohol dehydrogenase: adhE_2; alcohol dehydrogenase: adhB_2.
* D-Ribose <=> D-Ribose 5-phosphate. ATP + D-Ribose <=> ADP + D-Ribose 5-phosphate (R01051, EC 2.7.1.15). Catalysed by ribokinase: rbsK_2 (NCTC12129_04985).
* ADP-ribose <=> D-Ribose 5-phosphate. ADP-ribose + H2O <=> AMP + D-Ribose 5-phosphate (R01054, EC 3.6.1.13, 3.6.1.-). Catalysed by ADP-ribose diphosphatase: nudF_2 (NCTC12129_00823); ADP compounds hydrolase: nudE (NCTC12129_00386).
* Butanal <=> Butanoyl-CoA. Butanal + CoA + NAD+ <=> Butanoyl-CoA + NADH + H+ (R01172, EC 1.2.1.10). Catalysed by acetaldehyde dehydrogenase / alcohol dehydrogenase: adhE_2.
* 2-Oxosuccinamate <=> Oxaloacetate. 2-Oxosuccinamate + H2O <=> Oxaloacetate + Ammonia (R00348, EC 3.5.1.3). Catalysed by omega-amidase: ramA_1.
* Phenyllactate <=> Phenylpyruvate. Phenyllactate + NAD+ <=> Phenylpyruvate + NADH + H+ (R01370, EC 1.1.1.237). Catalysed by hydroxycarboxylate dehydrogenase B: ybiC (NCTC12129_02563).
* Phenyllactate <=> Phenylpyruvate. Phenyllactate + NADP+ <=> Phenylpyruvate + NADPH + H+ (R01371, EC 1.1.1.237). Catalysed by hydroxycarboxylate dehydrogenase B: ybiC.
* Acyl-[acyl-carrier protein] <=> trans-2,3-Dehydroacyl-[acyl-carrier protein]. Acyl-[acyl-carrier protein] + NADP+ <=> trans-2,3-Dehydroacyl-[acyl-carrier protein] + NADPH + H+ (R01404, EC 1.3.1.10). Catalysed by enoyl-[acyl-carrier protein] reductase I: fabI.
